mut_unconstrained (babakml/FBA_perturbation): Reactions with no subsystem (part 2 of 2)
Organism: an organism or community that the file does not name
255 reactions and 179 genes.

131. thymidine kinase (GTP:Thymidine) (TMDK2), EC 2.7.1.21
   Thymidine + GTP <-> H+ + DTMP + GDP  (cytosol)
   Genes: EF2555

132. acetyl-diaminopimelate deacetylase (ADPDS), EC 3.5.1.47
   H2O + H+ + N6 Acetyl LL 2 6 diaminoheptanedioate <-> Acetate + LL-2,6-Diaminoheptanedioate  (cytosol)
   Genes: EF1134

133. N-acetylgalactosamine 6-phosphate deacetylase (AGALDC)
   H2O + N Acetyl D galactosamine 6 phosphate C8H16NO9P <-> Acetate + gala6p  (cytosol)
   Genes: unknown gene

134. acylphosphatase (ACTPASE), EC 3.6.1.7
   H2O + Acetyl phosphate <-> Acetate + H+ + Phosphate  (cytosol)
   Genes: EF2401

135. L-Tyrosine exchange (Ex_tyr_L__e)
   L-Tyrosine <->  (extracellular space)
   Genes: unknown gene

136. (R)-Acetoin exchange (Ex_actn_R__e)
   actn_R <->  (extracellular space)
   Genes: unknown gene

137. Uracil exchange (Ex_ura__e)
   Uracil <->  (extracellular space)
   Genes: unknown gene

138. (R)-Pantothenate exchange (Ex_pnto_R__e)
   pnto_R <->  (extracellular space)
   Genes: unknown gene

139. ornithine cyclodeaminase (ORNCYD), EC 4.3.1.12
   L Ornithine <-> L-Proline + Ammonium  (cytosol)
   Genes: EF0616 or EF0188

140. pyrroline-5-carboxylate reductase (P5CRr), EC 1.5.1.2
   1-Pyrroline-5-carboxylate + 2 H+ + NADPH <-> L-Proline + NADP+  (cytosol)
   Genes: EF0961 or EF2424

141. 3-dehydroquinate dehydratase (DHQD), EC 4.2.1.10
   3-Dehydroquinate <-> H2O + 3-Dehydroshikimate  (cytosol)
   Genes: EF1731

142. shikimate dehdrogenase (SHK3D), EC 1.1.1.25
   NADPH + H+ + 3-Dehydroshikimate <-> NADP+ + Shikimate  (cytosol)
   Genes: EF1561

143. Nitrite exchange (Ex_no2__e)
   Nitrite <->  (extracellular space)
   Genes: unknown gene

144. L-Lysine exchange (Ex_lys_L__e)
   L-Lysine <->  (extracellular space)
   Genes: unknown gene

145. Biotin exchange (Ex_btn__e)
   Biotin <->  (extracellular space)
   Genes: unknown gene

146. guanylate kinase (dGMP:ATP) (GK3), EC 2.7.4.8
   DGMP + ATP <-> ADP + DGDP  (cytosol)
   Genes: EF2595 or EF3127

147. xylulokinase (XYLB), EC 2.7.1.17
   ATP + xul_D <-> D-Xylulose 5-phosphate + ADP + H+  (cytosol)
   Genes: EF0557

148. adenylosuccinate lyase (ADSL2), EC 4.3.2.2
   (S)-2-[5-Amino-1-(5-phospho-D-ribosyl)imidazole-4-carboxamido]succinate <-> Fumarate + 5-Amino-1-(5-Phospho-D-ribosyl)imidazole-4-carboxamide  (cytosol)
   Genes: EF2361

149. adenylosuccinate lyase (ADSL1), EC 4.3.2.2
   N6-(1,2-Dicarboxyethyl)-AMP <-> Fumarate + AMP  (cytosol)
   Genes: EF2361

150. dihydroorotic acid dehydrogenase (fumarat) (DHORD), EC 1.3.98.1
   Fumarate + dhor_S <-> Orotate + Succinate  (cytosol)
   Genes: (EF0285 and EF2561) or (EF1714 and EF1715)

151. fumarate reductase (NADH) (FRDx), EC 1.3.1.6
   Fumarate + H+ + NADH <-> Succinate + NAD+  (cytosol)
   Genes: EF2566

152. xylose isomerase (XYLI), EC 5.3.1.5
   xul_D <-> D-Xylose  (cytosol)
   Genes: EF0557

153. UDP-N-Acetylglucosamine-4-epimerase (UACGE), EC 5.1.3.7
   UDP-N-acetyl-D-glucosamine <-> uacgal  (cytosol)
   Genes: EF2150

154. Orotate exchange (Ex_orot__e)
   Orotate <->  (extracellular space)
   Genes: unknown gene

155. 4-Aminobenzoate exchange (Ex_4abz__e)
   4-Aminobenzoate <->  (extracellular space)
   Genes: unknown gene

156. Cytosine exchange (Ex_csn__e)
   Cytosine <->  (extracellular space)
   Genes: unknown gene

157. L-Lactate exchange (Ex_lac_L__e)
   L-Lactate <->  (extracellular space)
   Genes: unknown gene

158. Phosphate exchange2 (Ex_pih__e)
   pih <->  (extracellular space)
   Genes: unknown gene

159. propanoate transport (PAt)
   propanoate (pa_c) <-> propanoate (pa_e)  (cell)
   Genes: unknown gene

160. Pyridoxine exchange (Ex_pydxn__e)
   Pyridoxine <->  (extracellular space)
   Genes: unknown gene

161. agmatine deiminase (AgDI)
   agma + H2O <-> Ammonium + cbpptrc  (cytosol)
   Genes: unknown gene

162. putrescine carbamoyltransferase (PTCase)
   cbpptrc + H+ + Phosphate <-> Carbamoyl phosphate + Putrescine  (cytosol)
   Genes: unknown gene

163. Carbamate Kinase (CK), EC 2.7.2.2
   CO2 + Ammonium + ATP <-> Carbamoyl phosphate + ADP + 2 H+  (cytosol)
   Genes: EF0106 or EF0735 or EF0386 or EF2575

164. apolipoprotein N-acyl transferase (APAT), EC 2.3.1.89
   Acetyl-CoA + H2O + 2,3,4,5-Tetrahydrodipicolinate <-> CoA + N Acetyl L 2 amino 6 oxopimelate  (cytosol)
   Genes: EF1133

165. formate dehydrogenase (FDHA), EC 1.2.1.2
   Formate + NAD+ <-> NADH + CO2  (cytosol)
   Genes: EF1389 and EF1388 and EF1390

166. RNA synthesis, L.plantarum specific (RNAS_LPL)
   0.32 GTP + 0.4 H2O + 0.2 CTP + 0.22 UTP + 0.66 ATP <-> 0.01 RNA_LPL + 0.4 ADP + Diphosphate + 0.4 H+ + 0.4 Phosphate  (cytosol)
   Genes: unknown gene

167. L-Isoleucine exchange (Ex_ile_L__e)
   L-Isoleucine <->  (extracellular space)
   Genes: unknown gene

168. N-acetylglucosaminyldiphospho-undecaprenol-N-acetyl-beta-D-mannosaminyltransferase (UNAGAMAMT), EC 2.4.1.187
   UDP-N-acetyl-D-mannosamine + Undecaprenyl diphospho N-acetyl-glucosamine <-> H+ + Undecaprenyl diphospho N acetylglucosamine N acetylmannosamine + UDP  (cytosol)
   Genes: EF1173

169. CDP-glycerol glycerophosphotransferase (CGPT_EFA), EC 2.7.8.12
   Undecaprenyl diphospho N acetylglucosamine N acetylmannosamine + 3 CDPglycerol <-> 3 CMP + 4 H+ + unagama3gp  (cytosol)
   Genes: EF2493

170. phosphate sink reaction (PIsink)
   Phosphate <->  (cytosol)
   Genes: unknown gene

171. D-Glucose exchange (Ex_glc__e)
   D-Glucose <->  (extracellular space)
   Genes: unknown gene

172. H2O exchange (Ex_h2o__e)
   H2O <->  (extracellular space)
   Genes: unknown gene

173. Xanthine exchange (Ex_xan__e)
   Xanthine <->  (extracellular space)
   Genes: unknown gene

174. Ethanol exchange (Ex_etoh__e)
   Ethanol <->  (extracellular space)
   Genes: unknown gene

175. Inosine exchange (Ex_ins__e)
   Inosine <->  (extracellular space)
   Genes: unknown gene

176. Citrate exchange (Ex_cit__e)
   Citrate <->  (extracellular space)
   Genes: unknown gene

177. nh4 Dissociation (NH4DIS)
   Ammonium <-> H+ + Ammonia  (cytosol)
   Genes: unknown gene

178. Exchange for Serine (Ex_ser_L__e)
   L-Serine <->  (extracellular space)
   Genes: unknown gene

179. cytidine deaminase (CDD), EC 3.5.4.5
   H2O + Cytidine <-> Uridine + Ammonia  (cytosol)
   Genes: EF2206 or EF0175

180. Isovalerate exchange (Ex_ival__e)
   Isovalerate <->  (extracellular space)
   Genes: unknown gene

181. 3',5'-cyclic-nucleotide phosphodiesterase (nicotinate) (5RNTP1), EC 3.1.3.5
   H2O + Nicotinate D-ribonucleotide <-> Nicotinate D-ribonucleoside + Phosphate  (cytosol)
   Genes: EF0062

182. Acetaldehyde exchange (Ex_acald__e)
   Acetaldehyde <->  (extracellular space)
   Genes: unknown gene

183. mannonate dehydratase (MNOH), EC 4.2.1.8
   mno_D <-> H2O + 2-Dehydro-3-deoxy-D-gluconate  (cytosol)
   Genes: EF3135

184. L-Leucine exchange (Ex_leu_L__e)
   L-Leucine <->  (extracellular space)
   Genes: unknown gene

185. Acetate exchange (Ex_ac__e)
   Acetate <->  (extracellular space)
   Genes: unknown gene

186. maltose O-acetyltransferase (MALTAT), EC 2.3.1.79
   Acetyl-CoA + Maltose <-> Acetyl-maltose + CoA  (cytosol)
   Genes: EF0250 or EF1066

187. Pyruvate exchange (Ex_pyr__e)
   Pyruvate <->  (extracellular space)
   Genes: unknown gene

188. DNA synthesis, LPL specific (DNAS_LPL)
   0.28 DTTP + 0.22 DGTP + 1.37 H2O + 0.22 DCTP + 1.37 ATP + 0.28 DATP <-> 1.37 ADP + 0.01 DNA_LPL + Diphosphate + 1.37 Phosphate + 1.37 H+  (cytosol)
   Genes: unknown gene

189. 3-methyl-2-oxobutanoate hydroxymethyltransferase (PANB), EC 2.1.2.11
   5,10-Methylenetetrahydrofolate + 3-Methyl-2-oxobutanoate + H2O <-> 2-Dehydropantoate + 5,6,7,8-Tetrahydrofolate  (cytosol)
   Genes: EF1860

190. glycine hydroxymethyltransferase (GHMT), EC 2.1.2.1
   H2O + 5,10-Methylenetetrahydrofolate + Glycine <-> L-Serine + 5,6,7,8-Tetrahydrofolate  (cytosol)
   Genes: EF2550

191. pantotate—ß-alanine ligase (PANC)
   Beta-Alanine + pant_R + ATP <-> Diphosphate + pnto_R + H+ + AMP  (cytosol)
   Genes: EF1859

192. L-Glutamate exchange (Ex_glu_L__e)
   L-Glutamate <->  (extracellular space)
   Genes: unknown gene

193. alkaline phosphatase (ALKP_Efa), EC 3.1.3.1
   2 H2O + 2-Amino-4-hydroxy-6-(erythro-1,2,3-trihydroxypropyl)dihydropteridine triphosphate <-> Diphosphate + Phosphate + Dihydroneopterin + H+  (cytosol)
   Genes: EF2973

194. Thiamin exchange (Ex_thm__e)
   Thiamin <->  (extracellular space)
   Genes: unknown gene

195. nh4 Dissociation extracellular (NH4DISex)
   Ammonium <-> Ammonia + H+  (extracellular space)
   Genes: unknown gene

196. L-Threonine exchange (Ex_thr_L__e)
   L-Threonine <->  (extracellular space)
   Genes: unknown gene

197. acyl-carrier protein synthase (ACPS2), EC 2.7.8.7
   Apoprotein + CoA <-> Acyl carrier Protein + Adenosine 3',5'-bisphosphate + H+  (cytosol)
   Genes: EF2884 or EF0848 or EF3111

198. glycerol 3-phosphate acyltransferase (Efa specific) (GAT1_EFA), EC 2.3.1.15
   0.053 Tetradecanoyl acyl carrier protein + 0.35 Cis Octadec 2 enoyl acyl carrier protein + 0.089 Octadecanoyl acyl carrier protein + 0.433 Hexadecanoyl acyl carrier protein + 0.075 Cis Hexadec 2 enoyl acyl carrier protein + Glycerol 3-phosphate <-> Acyl carrier Protein + 0.01 agly3p_LPL  (cytosol)
   Genes: EF3112

199. 1-Acyl-glycerol-3-phosphate acyltransferase (Efa specific) (AGAT_EFA), EC 2.3.1.51
   0.053 Tetradecanoyl acyl carrier protein + 0.35 Cis Octadec 2 enoyl acyl carrier protein + 0.089 Octadecanoyl acyl carrier protein + 0.433 Hexadecanoyl acyl carrier protein + 0.075 Cis Hexadec 2 enoyl acyl carrier protein + 0.01 agly3p_LPL <-> Acyl carrier Protein + 0.01 pa_LPL  (cytosol)
   Genes: EF2691

200. Dodecanoyl-[acyl-carrier-protein]:malonyl-[acyl-carrier-protein]  C-acyltransferase (MCMAT6), EC 2.3.1.41
   Dodecanoyl acyl carrier protein + Malonyl acyl carrier protein + H+ <-> Acyl carrier Protein + 3 Oxotetradecanoyl acyl carrier protein + CO2  (cytosol)
   Genes: EF2880 or EF0283

201. 3R)-3-Hydroxytetradecanoyl-[acyl-carrier-protein]:NADP+ oxidoreductase (HTDR6), EC 1.1.1.100
   NADPH + H+ + 3 Oxotetradecanoyl acyl carrier protein <-> NADP+ + 3R 3 Hydroxytetradecanoyl acyl carrier protein  (cytosol)
   Genes: EF1773 or EF1667 or EF2881

202. (3R)-3-Hydroxypalmitoyl-[acyl-carrier-protein] hydro-lyase (HTDHL6), EC 4.2.1.58
   3R 3 Hydroxytetradecanoyl acyl carrier protein <-> H2O + Trans Tetradec 2 enoyl acyl carrier protein  (cytosol)
   Genes: EF0284 or EF2878

203. Tetradecanoyl-[acyl-carrier protein]:malonyl-CoA  C-acyltransferase (TDMAT6), EC 1.3.1.10
   Trans Tetradec 2 enoyl acyl carrier protein + H+ + NADH <-> Tetradecanoyl acyl carrier protein + NAD+  (cytosol)
   Genes: EF2883 or EF0282

204. Tetradecanoyl-[acyl-carrier-protein]:malonyl-[acyl-carrier-protein]  C-acyltransferase (MCMAT7), EC 2.3.1.41
   Tetradecanoyl acyl carrier protein + Malonyl acyl carrier protein + H+ <-> Acyl carrier Protein + CO2 + 3 Oxohexadecanoyl acp  (cytosol)
   Genes: EF2880 or EF0283

205. (3R)-3-Hydroxypalmitoyl-[acyl-carrier-protein]:NADP+ oxidoreductase (HHDR7), EC 1.1.1.100
   3 Oxohexadecanoyl acp + NADPH + H+ <-> 3R 3 Hydroxypalmitoyl acyl carrier protein + NADP+  (cytosol)
   Genes: EF1773 or EF1667 or EF2881

206. (3R)-3-Hydroxypalmitoyl-[acyl-carrier-protein] hydro-lyase (HHDHL7), EC 4.2.1.58
   3R 3 Hydroxypalmitoyl acyl carrier protein <-> H2O + Trans Hexadec 2 enoyl acyl carrier protein  (cytosol)
   Genes: EF0284 or EF2878

207. Fatty acid enoyl isomerase (FabM reaction) (FABM1), EC 5.3.3.14
   Trans Hexadec 2 enoyl acyl carrier protein <-> Cis Hexadec 2 enoyl acyl carrier protein  (cytosol)
   Genes: unknown gene

208. Hexadecanoyl-[acyl-carrier protein]:malonyl-CoA  C-acyltransferase (HDMAT7), EC 1.3.1.10
   H+ + NADH + Trans Hexadec 2 enoyl acyl carrier protein <-> Hexadecanoyl acyl carrier protein + NAD+  (cytosol)
   Genes: EF2883 or EF0282

209. Hexadecanoyl-[acyl-carrier-protein]:malonyl-[acyl-carrier-protein]  C-acyltransferase (MCMAT8), EC 2.3.1.41
   Malonyl acyl carrier protein + Hexadecanoyl acyl carrier protein + H+ <-> Acyl carrier Protein + CO2 + 3 Oxooctadecanoyl acp  (cytosol)
   Genes: EF2880 or EF0283

210. (3R)-3-Hydroxyoctadecanoyl-[acyl-carrier-protein]:NADP+ oxidoreductase (HODR8), EC 1.1.1.100
   NADPH + H+ + 3 Oxooctadecanoyl acp <-> 3R 3 Hydroxyoctadecanoyl acyl carrier protein + NADP+  (cytosol)
   Genes: EF1773 or EF1667 or EF2881

211. (3R)-3-Hydroxyoctadecanoyl-[acyl-carrier-protein] hydro-lyase (HODHL8), EC 4.2.1.58
   3R 3 Hydroxyoctadecanoyl acyl carrier protein <-> H2O + Trans Octadec 2 enoyl acyl carrier protein  (cytosol)
   Genes: EF0284 or EF2878

212. Fatty acid enoyl isomerase (FabM reaction, 18:1) (FABM2), EC 5.3.3.14
   Trans Octadec 2 enoyl acyl carrier protein <-> Cis Octadec 2 enoyl acyl carrier protein  (cytosol)
   Genes: EF2883 or EF0282

213. Octadecanoyl-[acyl-carrier protein]:malonyl-CoA  C-acyltransferase (OCDMAT8), EC 1.3.1.10
   H+ + NADH + Trans Octadec 2 enoyl acyl carrier protein <-> Octadecanoyl acyl carrier protein + NAD+  (cytosol)
   Genes: EF2883 or EF0282

214. Decanoyl-[acyl-carrier protein]:malonyl-[acyl-carrier-protein] C-acyltransferase (MCMAT5), EC 2.3.1.41
   Decanoyl acyl carrier protein + Malonyl acyl carrier protein + H+ <-> Acyl carrier Protein + CO2 + 3 Oxododecanoyl acyl carrier protein  (cytosol)
   Genes: EF2880 or EF0283

215. 3R)-3-Hydroxydodecanoyl-[acyl-carrier-protein]:NADP+ oxidoreductase (HDDR5), EC 1.1.1.100
   NADPH + H+ + 3 Oxododecanoyl acyl carrier protein <-> NADP+ + 3 Hydroxydodecanoyl acyl carrier protein  (cytosol)
   Genes: EF1773 or EF1667 or EF2881

216. (3R)-3-Hydroxybutanoyl-[acyl-carrier-protein] hydro-lyase (HDDHL5), EC 4.2.1.58
   3 Hydroxydodecanoyl acyl carrier protein <-> H2O + Trans Dodec 2 enoyl acyl carrier protein  (cytosol)
   Genes: EF0284 or EF2878

217. Dodecanoyl-[acyl-carrier protein]: malonyl-CoA  C-acyltransferase (DDMAT5), EC 1.3.1.10
   Trans Dodec 2 enoyl acyl carrier protein + H+ + NADH <-> Dodecanoyl acyl carrier protein + NAD+  (cytosol)
   Genes: EF2883 or EF0282

218. Octanoyl-[acyl-carrier protein]:malonyl-[acyl-carrier-protein]   C-acyltransferase (decarboxylating) (MCMAT4), EC 2.3.1.41
   Malonyl acyl carrier protein + Octanoyl acyl carrier protein + H+ <-> Acyl carrier Protein + 3 Oxodecanoyl acyl carrier protein + CO2  (cytosol)
   Genes: EF2880 or EF0283

219. (3R)-3-Hydroxydecanoyl-[acyl-carrier-protein]:NADP+ oxidoreductase (HDER4), EC 1.1.1.100
   NADPH + H+ + 3 Oxodecanoyl acyl carrier protein <-> 3R 3 Hydroxydecanoyl acyl carrier protein + NADP+  (cytosol)
   Genes: EF1773 or EF1667 or EF2881

220. (3R)-3-Hydroxybutanoyl-[acyl-carrier-protein] hydro-lyase (HDEHL4), EC 4.2.1.58
   3R 3 Hydroxydecanoyl acyl carrier protein <-> H2O + Trans Dec 2 enoyl acyl carrier protein  (cytosol)
   Genes: EF0284 or EF2878

221. Decanoyl-[acyl-carrier protein]:malonyl-CoA  C-acyltransferase (DEMAT4), EC 1.3.1.10
   H+ + Trans Dec 2 enoyl acyl carrier protein + NADH <-> Decanoyl acyl carrier protein + NAD+  (cytosol)
   Genes: EF2883 or EF0282

222. Hexanoyl-[acyl-carrier protein]:malonyl-[acyl-carrier-protein] C-acyltransferase (MCMAT3), EC 2.3.1.41
   Hexanoyl acyl carrier protein + Malonyl acyl carrier protein + H+ <-> CO2 + Acyl carrier Protein + 3 Oxooctanoyl acyl carrier protein  (cytosol)
   Genes: EF2880 or EF0283

223. (3R)-3-Hydroxyoctanoyl-[acyl-carrier-protein]:NADP+ oxidoreductase (HOCR3), EC 1.1.1.100
   3 Oxooctanoyl acyl carrier protein + H+ + NADPH <-> 3 Hydroxyoctanoyl acyl carrier protein + NADP+  (cytosol)
   Genes: EF1773 or EF1667 or EF2881

224. ((3R)-3-Hydroxybutanoyl-[acyl-carrier-protein] hydro-lyase (HOCHL3), EC 4.2.1.58
   3 Hydroxyoctanoyl acyl carrier protein <-> H2O + Trans Oct 2 enoyl acp  (cytosol)
   Genes: EF0284 or EF2878

225. Octanoyl-[acyl-carrier protein]:malonyl-CoA C-acyltransferase (OCMAT3), EC 1.3.1.10
   H+ + Trans Oct 2 enoyl acp + NADH <-> NAD+ + Octanoyl acyl carrier protein  (cytosol)
   Genes: EF2883 or EF0282

226. Butyryl-[acyl-carrier protein]:malonyl-[acyl-carrier-protein]C-acyltransferase (decarboxylating) (MCMAT2), EC 2.3.1.41
   Butyryl acyl carrier protein + Malonyl acyl carrier protein + H+ <-> Acyl carrier Protein + CO2 + 3 Oxohexanoyl acyl carrier protein  (cytosol)
   Genes: EF2880 or EF0283

227. (3R)-3-Hydroxyhexanoyl-[acyl-carrier-protein]:NADP+ oxidoreductase (HHYR2), EC 1.1.1.100
   NADPH + H+ + 3 Oxohexanoyl acyl carrier protein <-> NADP+ + 3 Hydroxyhexanoyl acp  (cytosol)
   Genes: EF1773 or EF1667 or EF2881

228. (3R)-3-Hydroxybutanoyl-[acyl-carrier-protein] hydro-lyase (HHYHL2), EC 4.2.1.58
   3 Hydroxyhexanoyl acp <-> Trans Hex 2 enoyl acp + H2O  (cytosol)
   Genes: EF0284 or EF2878

229. Hexanoyl-[acyl-carrier protein]:malonyl-CoA C-acyltransferase (HEMAT2), EC 1.3.1.10
   Trans Hex 2 enoyl acp + H+ + NADH <-> Hexanoyl acyl carrier protein + NAD+  (cytosol)
   Genes: EF2883 or EF0282

230. Malonyl-CoA:[acyl-carrier-protein] S-malonyltransferase (MACPMT), EC 2.3.1.39
   Acyl carrier Protein + Malonyl CoA <-> CoA + Malonyl acyl carrier protein  (cytosol)
   Genes: EF2882

231. beta-ketoacyl-ACP synthase III (kaasIII), EC 2.3.1.180
   Acetyl-CoA + Malonyl acyl carrier protein + H+ <-> CO2 + Acetoacetyl acyl carrier protein + CoA  (cytosol)
   Genes: EF2885

232. (3R)-3-Hydroxybutanoyl-[acyl-carrier protein]:NADP+ oxidoreductase (HBUR1), EC 1.1.1.100
   Acetoacetyl acyl carrier protein + NADPH + H+ <-> NADP+ + 3R 3 Hydroxybutanoyl acyl carrier protein  (cytosol)
   Genes: EF1773 or EF1667 or EF2881

233. (3R)-3-Hydroxybutanoyl-[acyl-carrier-protein] hydro-lyase (HBUHL1), EC 4.2.1.58
   3R 3 Hydroxybutanoyl acyl carrier protein <-> H2O + But 2 enoyl acyl carrier protein  (cytosol)
   Genes: EF0284 or EF2878

234. Butyryl-[acyl-carrier protein]:malonyl-CoA C-acyltransferase (BTMAT1), EC 1.3.1.10
   H+ + NADH + But 2 enoyl acyl carrier protein <-> Butyryl acyl carrier protein + NAD+  (cytosol)
   Genes: EF2883

235. Diacylglycerol kinase (LPL specific) (DAGK_LPL), EC 2.7.1.107
   0.01 dag_LPL + ATP <-> 0.01 pa_LPL + H+ + ADP  (cytosol)
   Genes: EF0090 and EF0727 and EF2411 and EF2644 and EF2661

236. CDP-Diacylglycerol synthetase (LPL specific) (DASYN_LPL), EC 2.7.7.41
   0.01 pa_LPL + CTP + H+ <-> Diphosphate + 0.01 cdpdag_LPL  (cytosol)
   Genes: EF2494

237. Phosphatidylglycerol synthase (LPL specific) (PGSA_LPL), EC 2.7.8.5
   Glycerol 3-phosphate + 0.01 cdpdag_LPL <-> H+ + CMP + 0.01 pgp_LPL  (cytosol)
   Genes: EF3148

238. Phosphatidylglycerol phosphate phosphatase (LPL specific) (PGPP_LPL), EC 3.1.3.27
   H2O + 0.01 pgp_LPL <-> Phosphate + 0.01 pg_LPL  (cytosol)
   Genes: EF0770

239. Cardiolipin Synthase (LPL specific) (CLPNS_LPL)
   0.02 pg_LPL <-> Glycerol + 0.01 clpn_LPL  (cytosol)
   Genes: EF0631 or EF1608

240. Lipoteichoic acid synthase (LPL specific) (LTAS1), EC 2.7.8.20
   0.01 dgdag_LPL + 0.22 pg_LPL <-> 0.22 dag_LPL + 0.01 preLTA  (cytosol)
   Genes: EF2182

241. 1,2-diacylglycerol 3-glucosyltransferase (LPL specific) (DAGGT_LPL), EC 2.4.1.157
   0.01 dag_LPL + 2 UDPglucose <-> 2 UDP + 2 H+ + 0.01 dgdag_LPL  (cytosol)
   Genes: EF2890 and EF2891

242. Lipoteichoic acid modification (koijbiose) (LTAS2)
   14.96 UDPglucose + preLTA <-> 14.96 UDP + 14.96 H+ + LTAglc  (cytosol)
   Genes: EF2183

243. Ascorbate exchange (Ex_asc__e)
   asc <->  (extracellular space)
   Genes: unknown gene

244. Phosphate exchange (Ex_pi__e)
   Phosphate <->  (extracellular space)
   Genes: unknown gene

245. Fumarate exchange (Ex_fum__e)
   Fumarate <->  (extracellular space)
   Genes: unknown gene

246. L-Cysteine exchange (Ex_cys_L__e)
   L-Cysteine <->  (extracellular space)
   Genes: unknown gene

247. L-Valine exchange (Ex_val_L__e)
   L-Valine <->  (extracellular space)
   Genes: unknown gene

248. fructose-1-phosphate kinase (F1PK), EC 2.7.1.56
   D-Fructose 1-phosphate + ATP <-> ADP + H+ + D-Fructose 1,6-bisphosphate  (cytosol)
   Genes: EF0693 or EF0718

249. L-Asparagine exchange (Ex_asn_L__e)
   L-Asparagine <->  (extracellular space)
   Genes: unknown gene

250. cystathionine g-lyase (substrate homoserine) (CYSTH), EC 4.4.1.1
   L-Homoserine <-> 2-Oxobutanoate + Ammonium  (cytosol)
   Genes: EF2895 or EF0029 or EF0290

251. Formate exchange (Ex_for__e)
   Formate <->  (extracellular space)
   Genes: unknown gene

252. NADH oxidase (H2O forming) (NOX2)
   2 H+ + O2 + 2 NADH <-> 2 H2O + 2 NAD+  (cytosol)
   Genes: EF1586 or EF2989

253. Isobutyrate exchange (Ex_ibut__e)
   ibut <->  (extracellular space)
   Genes: unknown gene

254. thiaminase (THMASE)
   H2O + Thiamin <-> 4-Methyl-5-(2-hydroxyethyl)-thiazole + H+ + 4-Amino-5-hydroxymethyl-2-methylpyrimidine  (cytosol)
   Genes: EF2767

255. vitamine C esterase (VITCE), EC 3.1.1.1
   H2O + asc6p + H+ <-> 3hlg6p  (cytosol)
   Genes: EF1125